A KEGG organism pathway
Organism: Candidatus Koribacter versatilis (Prokaryotes > Bacteria > Acidobacteriota > Korobacter)
Projected from a reference pathway through KEGG orthologs, so not all of it need apply to this organism.

Reaction sequence 1:
Step 1: IMP => Xanthosine 5'-phosphate. IMP + NAD+ + H2O <=> Xanthosine 5'-phosphate + NADH + H+ (R01130, EC 1.1.1.205). Catalysed by IMP dehydrogenase: Acid345_1260.
Step 2: Xanthosine 5'-phosphate => GMP. ATP + Xanthosine 5'-phosphate + Ammonia <=> AMP + Diphosphate + GMP (R01230, EC 6.3.5.2). Catalysed by GMP synthase (glutamine-hydrolysing): Acid345_1793. Alternatively: ATP + Xanthosine 5'-phosphate + L-Glutamine + H2O <=> AMP + Diphosphate + GMP + L-Glutamate (R01231, EC 6.3.5.2). Catalysed by GMP synthase (glutamine-hydrolysing): Acid345_1793.
Step 3: GMP <=> GDP. ATP + GMP <=> ADP + GDP (R00332, EC 2.7.4.8). Catalysed by guanylate kinase: Acid345_3778.
Step 4: GDP <=> GTP. ATP + GDP <=> ADP + GTP (R00330, EC 2.7.4.6). Catalysed by nucleoside-diphosphate kinase: Acid345_3873.

Reaction sequence 2:
Step 1: UMP <=> UDP. ATP + UMP <=> ADP + UDP (R00158, EC 2.7.4.22). Catalysed by uridylate kinase: Acid345_0259.
Step 2: UDP <=> UTP. ATP + UDP <=> ADP + UTP (R00156, EC 2.7.4.6). Catalysed by nucleoside-diphosphate kinase: Acid345_3873.
Step 3: UTP => CTP. ATP + UTP + Ammonia <=> ADP + Orthophosphate + CTP (R00571, EC 6.3.4.2). Catalysed by CTP synthase: Acid345_3670. Alternatively: ATP + UTP + L-Glutamine + H2O <=> ADP + Orthophosphate + CTP + L-Glutamate (R00573, EC 6.3.4.2). Catalysed by CTP synthase: Acid345_3670.
Step 4: CTP <=> CDP. ATP + CDP <=> ADP + CTP (R00570, EC 2.7.4.6). Catalysed by nucleoside-diphosphate kinase: Acid345_3873.

Reaction sequence 3:
Step 1: IMP => N6-(1,2-Dicarboxyethyl)-AMP. GTP + IMP + L-Aspartate <=> GDP + Orthophosphate + N6-(1,2-Dicarboxyethyl)-AMP (R01135, EC 6.3.4.4). Catalysed by adenylosuccinate synthase: Acid345_3868.
Step 2: N6-(1,2-Dicarboxyethyl)-AMP => AMP. N6-(1,2-Dicarboxyethyl)-AMP <=> Fumarate + AMP (R01083, EC 4.3.2.2). Catalysed by adenylosuccinate lyase: Acid345_2952.
Step 3: AMP <=> ADP. ATP + AMP <=> 2 ADP (R00127, EC 2.7.4.3). Catalysed by adenylate kinase: Acid345_1247, Acid345_3213.
Step 4: ADP <=> ATP. ATP + NDP <=> ADP + Nucleoside triphosphate (R00331, EC 2.7.4.6). Catalysed by nucleoside-diphosphate kinase: Acid345_3873.

Reaction sequence 4:
Step 1: ADP => dADP. dADP + Thioredoxin disulfide + H2O <=> Thioredoxin + ADP (R02017, EC 1.17.4.1). Catalysed by ribonucleoside-diphosphate reductase alpha chain: Acid345_1124.
Step 2: dADP <=> dATP. ATP + dADP <=> ADP + dATP (R01137, EC 2.7.4.6). Catalysed by nucleoside-diphosphate kinase: Acid345_3873.
Step 3: New starting compound: GDP => dGDP. dGDP + Thioredoxin disulfide + H2O <=> GDP + Thioredoxin (R02019, EC 1.17.4.1). Catalysed by ribonucleoside-diphosphate reductase alpha chain: Acid345_1124.
Step 4: dGDP <=> dGTP. ATP + dGDP <=> ADP + dGTP (R01857, EC 2.7.4.6). Catalysed by nucleoside-diphosphate kinase: Acid345_3873.
Step 5: New starting compound: CDP => dCDP. dCDP + Thioredoxin disulfide + H2O <=> Thioredoxin + CDP (R02024, EC 1.17.4.1). Catalysed by ribonucleoside-diphosphate reductase alpha chain: Acid345_1124.
Step 6: dCDP <=> dCTP. ATP + dCDP <=> ADP + dCTP (R02326, EC 2.7.4.6). Catalysed by nucleoside-diphosphate kinase: Acid345_3873.
Step 7: New starting compound: UDP <=> dUDP. dUDP + Thioredoxin disulfide + H2O <=> Thioredoxin + UDP (R02018, EC 1.17.4.1). Catalysed by ribonucleoside-diphosphate reductase alpha chain: Acid345_1124.
Step 8: dUDP <=> dUTP. ATP + dUDP <=> ADP + dUTP (R02331, EC 2.7.4.6). Catalysed by nucleoside-diphosphate kinase: Acid345_3873.

Reaction sequence 5 (genes listed for only part of it):
Step 1: UDP <=> dUDP. Reaction R02018 (Acid345_1124), as in step 7 of reaction sequence 4.
Step 2: dUDP <=> dUTP. Reaction R02331 (Acid345_3873), as in step 8 of reaction sequence 4.
Step 3: dUTP => dUMP. dUTP + H2O <=> dUMP + Diphosphate (R02100, EC 3.6.1.23). Catalysed by dUTP diphosphatase: Acid345_1979.
Step 4: dUMP => dTMP. Reaction R02101 or R06613. No gene is listed for this step.
Step 5: dTMP => dTDP. ATP + dTMP <=> ADP + dTDP (R02094, EC 2.7.4.9). Catalysed by dTMP kinase: Acid345_3227.
Step 6: dTDP <=> dTTP. ATP + dTDP <=> ADP + dTTP (R02093, EC 2.7.4.6). Catalysed by nucleoside-diphosphate kinase: Acid345_3873.

Further reactions:
- Adenosine => Inosine. Adenosine + H2O <=> Inosine + Ammonia (R01560, EC 3.5.4.4). Catalysed by adenosine deaminase: Acid345_3059; purine-nucleoside/S-methyl-5'-thioadenosine phosphorylase / adenosine deaminase: Acid345_4103.
- Inosine <=> Hypoxanthine. Inosine + Orthophosphate <=> Hypoxanthine + alpha-D-Ribose 1-phosphate (R01863, EC 2.4.2.1). Catalysed by purine-nucleoside phosphorylase: Acid345_3055; purine-nucleoside/S-methyl-5'-thioadenosine phosphorylase / adenosine deaminase: Acid345_4103.
- Hypoxanthine => Xanthine. Hypoxanthine + NAD+ + H2O <=> Xanthine + NADH + H+ (R01768, EC 1.17.1.4). Catalysed by xanthine dehydrogenase YagR molybdenum-binding subunit: Acid345_0762; xanthine dehydrogenase YagS FAD-binding subunit: Acid345_0763; xanthine dehydrogenase YagT iron-sulfur-binding subunit: Acid345_0761.
- Guanosine <=> Guanine. Guanosine + Orthophosphate <=> Guanine + alpha-D-Ribose 1-phosphate (R02147, EC 2.4.2.1). Catalysed by purine-nucleoside phosphorylase: Acid345_3055; purine-nucleoside/S-methyl-5'-thioadenosine phosphorylase / adenosine deaminase: Acid345_4103.
- Adenine <=> AMP. AMP + Diphosphate <=> Adenine + 5-Phospho-alpha-D-ribose 1-diphosphate (R00190, EC 2.4.2.7). Catalysed by adenine phosphoribosyltransferase: Acid345_3608.
- Hypoxanthine => IMP. IMP + Diphosphate <=> Hypoxanthine + 5-Phospho-alpha-D-ribose 1-diphosphate (R01132, EC 2.4.2.8). Catalysed by hypoxanthine phosphoribosyltransferase: Acid345_0063, Acid345_3058.
- dGTP => Deoxyguanosine. dGTP + H2O <=> Deoxyguanosine + Triphosphate (R01856, EC 3.1.5.1). Catalysed by dGTPase: Acid345_0225, Acid345_4602.
- Deoxyguanosine <=> Guanine. Deoxyguanosine + Orthophosphate <=> Guanine + 2-Deoxy-D-ribose 1-phosphate (R01969, EC 2.4.2.1). Catalysed by purine-nucleoside phosphorylase: Acid345_3055.
- Guanine => GMP. GMP + Diphosphate <=> Guanine + 5-Phospho-alpha-D-ribose 1-diphosphate (R01229, EC 2.4.2.8). Catalysed by hypoxanthine phosphoribosyltransferase: Acid345_0063, Acid345_3058.
- dGMP <=> dGDP. ATP + dGMP <=> ADP + dGDP (R02090, EC 2.7.4.8). Catalysed by guanylate kinase: Acid345_3778.
- Uracil => UMP. UMP + Diphosphate <=> Uracil + 5-Phospho-alpha-D-ribose 1-diphosphate (R00966, EC 2.4.2.9). Catalysed by pyrimidine operon attenuation protein / uracil phosphoribosyltransferase: Acid345_4568.
- Uridine => UMP. ATP + Uridine <=> ADP + UMP (R00964, EC 2.7.1.48). Catalysed by uridine kinase: Acid345_3054.
- Uridine => UMP. GTP + Uridine <=> GDP + UMP (R00968, EC 2.7.1.48). Catalysed by uridine kinase: Acid345_3054.
- Cytidine => CMP. ATP + Cytidine <=> ADP + CMP (R00513, EC 2.7.1.48). Catalysed by uridine kinase: Acid345_3054.
- CMP <=> CDP. ATP + CMP <=> ADP + CDP (R00512, EC 2.7.4.25). Catalysed by CMP/dCMP kinase: Acid345_3221.
- Cytidine => CMP. GTP + Cytidine <=> GDP + CMP (R00517, EC 2.7.1.48). Catalysed by uridine kinase: Acid345_3054.
- dUMP => dUDP. ATP + dUMP <=> ADP + dUDP (R02098, EC 2.7.4.9). Catalysed by dTMP kinase: Acid345_3227.
- dCMP <=> dCDP. ATP + dCMP <=> ADP + dCDP (R01665, EC 2.7.4.25). Catalysed by CMP/dCMP kinase: Acid345_3221.
- dCTP => dUTP. dCTP + H2O <=> dUTP + Ammonia (R02325, EC 3.5.4.13). Catalysed by dCTP deaminase: Acid345_1186.
- dTTP => dTMP. dTTP + H2O <=> dTMP + Diphosphate (R11323, EC 3.6.1.9, 3.6.1.-). Catalysed by nucleoside triphosphate diphosphatase: Acid345_2185; nucleoside triphosphate pyrophosphatase: Acid345_0240.
- Adenosine <=> Adenine. Adenosine + Orthophosphate <=> Adenine + alpha-D-Ribose 1-phosphate (R01561, EC 2.4.2.1). Catalysed by purine-nucleoside phosphorylase: Acid345_3055; purine-nucleoside/S-methyl-5'-thioadenosine phosphorylase / adenosine deaminase: Acid345_4103.
- Xanthine => Xanthosine 5'-phosphate. Xanthosine 5'-phosphate + Diphosphate <=> Xanthine + 5-Phospho-alpha-D-ribose 1-diphosphate (R02142, EC 2.4.2.8). Catalysed by hypoxanthine phosphoribosyltransferase: Acid345_0063, Acid345_3058.
- Xanthosine <=> Xanthine. Xanthosine + Orthophosphate <=> Xanthine + alpha-D-Ribose 1-phosphate (R02297, EC 2.4.2.1). Catalysed by purine-nucleoside phosphorylase: Acid345_3055.
- ATP => AMP. ATP + H2O <=> AMP + Diphosphate (R00087, EC 3.6.1.9). Catalysed by nucleoside triphosphate diphosphatase: Acid345_2185.
- GTP => GMP. GTP + H2O <=> GMP + Diphosphate (R00426, EC 3.6.1.9). Catalysed by nucleoside triphosphate diphosphatase: Acid345_2185.
- UTP => UMP. UTP + H2O <=> UMP + Diphosphate (R00662, EC 3.6.1.9, 3.6.1.-). Catalysed by nucleoside triphosphate diphosphatase: Acid345_2185; nucleoside triphosphate pyrophosphatase: Acid345_0240.
- CTP => CMP. CTP + H2O <=> CMP + Diphosphate (R00515, EC 3.6.1.9, 3.6.1.-). Catalysed by nucleoside triphosphate diphosphatase: Acid345_2185; nucleoside triphosphate pyrophosphatase: Acid345_0240.
- XTP => Xanthosine 5'-phosphate. XTP + H2O <=> Xanthosine 5'-phosphate + Diphosphate (R02720, EC 3.6.1.66). Catalysed by XTP/dITP diphosphohydrolase: Acid345_2737.
- dIDP <=> dITP. ATP + dIDP <=> ADP + dITP (R03530, EC 2.7.4.6). Catalysed by nucleoside-diphosphate kinase: Acid345_3873.
- dITP => 2'-Deoxyinosine 5'-phosphate. dITP + H2O <=> 2'-Deoxyinosine 5'-phosphate + Diphosphate (R03531, EC 3.6.1.66). Catalysed by XTP/dITP diphosphohydrolase: Acid345_2737.
- Deoxyinosine <=> Hypoxanthine. Deoxyinosine + Orthophosphate <=> Hypoxanthine + 2-Deoxy-D-ribose 1-phosphate (R02748, EC 2.4.2.1). Catalysed by purine-nucleoside phosphorylase: Acid345_3055.
- IDP <=> ITP. ATP + IDP <=> ADP + ITP (R00722, EC 2.7.4.6). Catalysed by nucleoside-diphosphate kinase: Acid345_3873.
- dAMP <=> dADP. ATP + dAMP <=> ADP + dADP (R01547, EC 2.7.4.3). Catalysed by adenylate kinase: Acid345_1247, Acid345_3213.
- Deoxyadenosine => Deoxyinosine. Deoxyadenosine + H2O <=> Deoxyinosine + Ammonia (R02556, EC 3.5.4.4). Catalysed by adenosine deaminase: Acid345_3059.
- Deoxyadenosine <=> Adenine. Deoxyadenosine + Orthophosphate <=> Adenine + 2-Deoxy-D-ribose 1-phosphate (R02557, EC 2.4.2.1). Catalysed by purine-nucleoside phosphorylase: Acid345_3055.

This pathway is Nucleotide metabolism - Candidatus Koribacter versatilis.
KEGG pathway aba01232
Class: Pathway map

Modules complete in this genome:
- Adenine ribonucleotide biosynthesis, IMP => ADP,ATP (M00049)
- Guanine ribonucleotide biosynthesis, IMP => GDP,GTP (M00050)
- Pyrimidine ribonucleotide biosynthesis, UMP => UDP/UTP,CDP/CTP (M00052)
